2702.468 (emmamglass/bacterialvaginosis_interactions): Galactose metabolism
Organism: Gardnerella vaginalis
4 reactions and 7 genes.
The model file names no subsystems; reactions are grouped by the subsystem or pathway that their identifiers have in BiGG, VMH, KEGG or MetaCyc, so a group may be only a fragment of its pathway.
Identifiers like gwc:GWCH70_0704 are KEGG genes, often of other species, which seem to stand in for this genome's matching genes.

- Sucrose + H2O <-> D-Fructose + ALPHA-D-GLUCOSE in the cytosol. Sucrose Alpha-Glucohydrolase (EC 3.2.1.10, 3.2.1.20, 3.2.1.26), encoded by gwc:GWCH70_0704 or gva:HMPREF0424_1332.
- beta-Lactose + H2O <-> beta D-Galactose + ALPHA-D-GLUCOSE in the cytosol. Lactose galactohydrolase (EC 3.2.1.108), encoded by bbf:BBB_0459 or nao:Y958_30200.
- UDP-glucose <-> UDP-galactose in the cytosol. 4-epimerase (EC 5.1.3.2), encoded by gva:HMPREF0424_1119.
- UDP-galactose <-> UDP-D-galacto-1,4-furanose in the cytosol. UDP-D-galactopyranose furanomutase (EC 5.4.99.9), encoded by lacy:A4V08_23345 or gva:HMPREF0424_1179.

Genes: gwc:GWCH70_0704, gva:HMPREF0424_1332, bbf:BBB_0459, nao:Y958_30200, lacy:A4V08_23345, gva:HMPREF0424_1179, gva:HMPREF0424_1119